3,8-divinyl-chlorophyllide a biosynthesis III (aerobic, light independent) in an organism or community that the file does not name
Subsystem of ecoli_k12_genome (kshitijtandon/fisabio-gapseq-workshop), a genome-scale metabolic model of an organism or community that the file does not name. It holds 7 reactions and 3 genes.

- 4 H+ + UroporphyrinogenIII -> 4 CO2 + CoproporphyrinogenIII in the cytosol. Uroporphyrinogen-III carboxy-lyase (EC 4.1.1.37), encoded by NP_418425.1.
- 2 H+ + O2 + CoproporphyrinogenIII -> 2 H2O + 2 CO2 + ProtoporphyrinogenIX in the cytosol. Coproporphyrinogen:oxygen oxidoreductase(decarboxylating) (EC 1.3.3.3), encoded by NP_416931.1.
- 3 O2 + 2 ProtoporphyrinogenIX -> 6 H2O + 2 Protoporphyrin in the cytosol. Protoporphyrinogen-IX:oxygen oxidoreductase (EC 1.3.3.4), encoded by NP_418292.1.
- 1.5 O2 + ProtoporphyrinogenIX -> 3 H2O + Protoporphyrin in the cytosol. protoporphyrinogen oxidase (aerobic) (EC 1.3.3.4), encoded by NP_418292.1.
- 3 Fumarate + ProtoporphyrinogenIX -> 3 Succinate + Protoporphyrin in the cytosol. protoporphyrinogen oxidase (anaerobic) (EC 1.3.3.4), encoded by NP_418292.1.
- 2 H+ + 2 O2 + CoproporphyrinogenIII -> 2 CO2 + 2 H2O2 + ProtoporphyrinogenIX in the cytosol. coproporphyrinogen oxidase (EC 1.3.3.3), encoded by NP_416931.1.
- 4 H+ + UroporphyrinogenI -> 4 CO2 + CoproporphyrinogenI in the cytosol. Uroporphyrinogen I carboxy-lyase (EC 4.1.1.37), encoded by NP_418425.1.